A KEGG organism pathway
Organism: Pseudomonas sp. UW4 (Prokaryotes > Bacteria > other Gammaproteobacteria > Pseudomonas)
Genes are placed on KEGG's reference pathway by orthology. The organism may not use every step.

Reaction sequence 1
1. L-Tyrosine <=> 3-(4-Hydroxyphenyl)pyruvate. L-Tyrosine + 2-Oxoglutarate <=> 3-(4-Hydroxyphenyl)pyruvate + L-Glutamate (R00734, EC 2.6.1.1, 2.6.1.57, 2.6.1.9). Catalysed by aspartate aminotransferase: PputUW4_03334; aspartate aminotransferase: PputUW4_03915; histidinol-phosphate aminotransferase: hisC2 (PputUW4_01361), hisC1 (PputUW4_00792), PputUW4_01810; aromatic-amino-acid transaminase: PputUW4_03469.
2. 3-(4-Hydroxyphenyl)pyruvate => Homogentisate. 3-(4-Hydroxyphenyl)pyruvate + Oxygen <=> Homogentisate + CO2 (R02521, EC 1.13.11.27). Catalysed by 4-hydroxyphenylpyruvate dioxygenase: hppD (PputUW4_02423).
3. Homogentisate => 4-Maleylacetoacetate. Homogentisate + Oxygen <=> 4-Maleylacetoacetate (R02519, EC 1.13.11.5). Catalysed by homogentisate 1,2-dioxygenase: hmgA (PputUW4_00825).
4. 4-Maleylacetoacetate <=> 4-Fumarylacetoacetate (R03181, EC 5.2.1.2). Catalysed by maleylacetoacetate isomerase: maiA (PputUW4_00827).
5. 4-Fumarylacetoacetate => Acetoacetate + Fumarate. Acetoacetate + Fumarate <=> 4-Fumarylacetoacetate + H2O (R01364, EC 3.7.1.2). Catalysed by fumarylacetoacetase: fahA (PputUW4_00826).

Further reactions
5-Carboxymethyl-2-hydroxymuconate <=> 5-Carboxy-2-oxohept-3-enedioate (R04379, EC 5.3.3.10). Catalysed by 5-carboxymethyl-2-hydroxymuconate isomerase: PputUW4_01292.
3,4-Dihydroxyphenylacetaldehyde => 3,4-Dihydroxyphenylacetate. 3,4-Dihydroxyphenylacetaldehyde + NAD+ + H2O <=> 3,4-Dihydroxyphenylacetate + NADH + H+ (R03300, EC 1.2.1.39). Catalysed by phenylacetaldehyde dehydrogenase: PputUW4_01868.
Tyramine => 4-Hydroxyphenylacetaldehyde. Tyramine + H2O + Oxygen <=> 4-Hydroxyphenylacetaldehyde + Ammonia + Hydrogen peroxide (R02382, EC 1.4.3.4). Catalysed by monoamine oxidase: PputUW4_05086.
4-Hydroxyphenylacetaldehyde <=> 4-Hydroxyphenylacetate. 4-Hydroxyphenylacetaldehyde + NAD+ + H2O <=> 4-Hydroxyphenylacetate + NADH + H+ (R02695, EC 1.2.1.39). Catalysed by phenylacetaldehyde dehydrogenase: PputUW4_01868.
2,4-Dihydroxyhept-2-enedioate => Succinate semialdehyde. Succinate semialdehyde + Pyruvate <=> 2,4-Dihydroxyhept-2-enedioate (R01647, EC 4.1.2.52). Catalysed by 4-hydroxy-2-oxoheptanedioate aldolase: PputUW4_03425.
Succinate semialdehyde => Succinate. Succinate semialdehyde + NAD+ + H2O <=> Succinate + NADH + H+ (R00713, EC 1.2.1.16). Catalysed by succinate-semialdehyde dehydrogenase / glutarate-semialdehyde dehydrogenase: gabD2 (PputUW4_03199), gabD1 (PputUW4_00146).
Succinate semialdehyde => Succinate. Succinate semialdehyde + NADP+ + H2O <=> Succinate + NADPH + H+ (R00714, EC 1.2.1.16, 1.2.1.79). Catalysed by succinate-semialdehyde dehydrogenase / glutarate-semialdehyde dehydrogenase: gabD2, gabD1.
Dopamine => 3,4-Dihydroxyphenylacetaldehyde. Dopamine + H2O + Oxygen <=> 3,4-Dihydroxyphenylacetaldehyde + Ammonia + Hydrogen peroxide (R04300, EC 1.4.3.4). Catalysed by monoamine oxidase: PputUW4_05086.
3-Methoxytyramine => 3-Methoxy-4-hydroxyphenylacetaldehyde. 3-Methoxytyramine + H2O + Oxygen <=> 3-Methoxy-4-hydroxyphenylacetaldehyde + Hydrogen peroxide + Ammonia (R04890, EC 1.4.3.4). Catalysed by monoamine oxidase: PputUW4_05086.
L-Noradrenaline => 3,4-Dihydroxymandelaldehyde. L-Noradrenaline + H2O + Oxygen <=> 3,4-Dihydroxymandelaldehyde + Ammonia + Hydrogen peroxide (R02532, EC 1.4.3.4). Catalysed by monoamine oxidase: PputUW4_05086.
L-Normetanephrine => 3-Methoxy-4-hydroxyphenylglycolaldehyde. L-Normetanephrine + H2O + Oxygen <=> 3-Methoxy-4-hydroxyphenylglycolaldehyde + Ammonia + Hydrogen peroxide (R04893, EC 1.4.3.4). Catalysed by monoamine oxidase: PputUW4_05086.
L-Adrenaline => 3,4-Dihydroxymandelaldehyde. L-Adrenaline + H2O + Oxygen <=> 3,4-Dihydroxymandelaldehyde + Methylamine + Hydrogen peroxide (R02919, EC 1.4.3.4). Catalysed by monoamine oxidase: PputUW4_05086.
L-Metanephrine => 3-Methoxy-4-hydroxyphenylglycolaldehyde. L-Metanephrine + H2O + Oxygen <=> 3-Methoxy-4-hydroxyphenylglycolaldehyde + Hydrogen peroxide + Methylamine (R04894, EC 1.4.3.4). Catalysed by monoamine oxidase: PputUW4_05086.
3,4-Dihydroxyphenylethyleneglycol <=> 3,4-Dihydroxymandelaldehyde. 3,4-Dihydroxyphenylethyleneglycol + NAD+ <=> 3,4-Dihydroxymandelaldehyde + NADH + H+ (R04880, EC 1.1.1.1). Catalysed by S-(hydroxymethyl)glutathione dehydrogenase / alcohol dehydrogenase: PputUW4_02083, PputUW4_01112.

Name of this pathway: Tyrosine metabolism - Pseudomonas sp. UW4
KEGG pathway ppuu00350
Class: Metabolism > Amino acid metabolism

Modules complete in this genome
Tyrosine degradation, tyrosine => homogentisate (M00044)
